A KEGG organism pathway
Organism: Geospiza fortis (medium ground-finch) (Eukaryotes > Animals > Birds > Passeriformes)
Derived from the reference map by orthology, which does not show that the pathway is active here.

Reaction sequence 1
(1) beta-D-Glucose 6-phosphate => D-Glucono-1,5-lactone 6-phosphate. beta-D-Glucose 6-phosphate + NADP+ <=> D-Glucono-1,5-lactone 6-phosphate + NADPH + H+ (R02736, EC 1.1.1.363, 1.1.1.49). Catalysed by glucose-6-phosphate 1-dehydrogenase: G6PD (102032250); hexose-6-phosphate dehydrogenase: H6PD (102045426). Alternatively: beta-D-Glucose 6-phosphate + NAD+ <=> D-Glucono-1,5-lactone 6-phosphate + NADH + H+ (R10907, EC 1.1.1.363). Catalysed by glucose-6-phosphate 1-dehydrogenase: G6PD.
(2) D-Glucono-1,5-lactone 6-phosphate => 6-Phospho-D-gluconate. D-Glucono-1,5-lactone 6-phosphate + H2O <=> 6-Phospho-D-gluconate (R02035, EC 3.1.1.31). Catalysed by hexose-6-phosphate dehydrogenase: H6PD.
(3) 6-Phospho-D-gluconate => D-Ribulose 5-phosphate. 6-Phospho-D-gluconate + NADP+ <=> D-Ribulose 5-phosphate + CO2 + NADPH + H+ (R01528, EC 1.1.1.44). Catalysed by 6-phosphogluconate dehydrogenase: PGD (102032080). Alternatively: 6-Phospho-D-gluconate + NAD+ <=> D-Ribulose 5-phosphate + CO2 + NADH + H+ (R10221, EC 1.1.1.343). Catalysed by 6-phosphogluconate dehydrogenase: PGD.
(4) D-Ribulose 5-phosphate <=> D-Xylulose 5-phosphate (R01529, EC 5.1.3.1). Catalysed by ribulose-phosphate 3-epimerase: RPE (102043542).
(5) From the product of step 3: D-Ribulose 5-phosphate <=> D-Ribose 5-phosphate. D-Ribose 5-phosphate <=> D-Ribulose 5-phosphate (R01056, EC 5.3.1.6). Catalysed by ribose 5-phosphate isomerase A: RPIA (102039152).
(6) D-Ribose 5-phosphate + D-Xylulose 5-phosphate <=> Sedoheptulose 7-phosphate + D-Glyceraldehyde 3-phosphate. Sedoheptulose 7-phosphate + D-Glyceraldehyde 3-phosphate <=> D-Ribose 5-phosphate + D-Xylulose 5-phosphate (R01641, EC 2.2.1.1). Catalysed by transketolase: TKT (102034890).
(7) Sedoheptulose 7-phosphate + D-Glyceraldehyde 3-phosphate <=> D-Erythrose 4-phosphate + D-Fructose 6-phosphate (R08575, EC 2.2.1.2). Catalysed by transaldolase: TALDO1 (102031467).
(8) D-Erythrose 4-phosphate + D-Xylulose 5-phosphate <=> D-Fructose 6-phosphate + D-Glyceraldehyde 3-phosphate. D-Fructose 6-phosphate + D-Glyceraldehyde 3-phosphate <=> D-Erythrose 4-phosphate + D-Xylulose 5-phosphate (R01067, EC 2.2.1.1). Catalysed by transketolase: TKT.
(9) D-Fructose 6-phosphate <=> alpha-D-Glucose 6-phosphate. alpha-D-Glucose 6-phosphate <=> D-Fructose 6-phosphate (R13199, EC 5.3.1.9). Catalysed by glucose-6-phosphate isomerase: GPI (102031804).
(10) alpha-D-Glucose 6-phosphate <=> beta-D-Glucose 6-phosphate (R02739, EC 5.3.1.9). Catalysed by glucose-6-phosphate isomerase: GPI.

Reaction sequence 2
(1) alpha-D-Glucose => alpha-D-Glucose 6-phosphate. ATP + alpha-D-Glucose <=> ADP + alpha-D-Glucose 6-phosphate (R01786, EC 2.7.1.1, 2.7.1.2). Catalysed by hexokinase: HK1 (102031971), HKDC1 (102032137), HK2 (102042831), HK3 (102044178); glucokinase: GCK (102040748). Alternatively: alpha-D-Glucose + ADP <=> alpha-D-Glucose 6-phosphate + AMP (R09085, EC 2.7.1.147). Catalysed by ADP-dependent glucokinase: ADPGK (102040116).
(2) alpha-D-Glucose 6-phosphate <=> D-Fructose 6-phosphate. Reaction R13199 (GPI), as in step 9 of reaction sequence 1.
(3) D-Fructose 6-phosphate => D-Fructose 1,6-bisphosphate. ATP + D-Fructose 6-phosphate <=> ADP + D-Fructose 1,6-bisphosphate (R00756, EC 2.7.1.11). Catalysed by 6-phosphofructokinase 1: PFKL (102034066), PFKP (102035074), PFKM (102044939).
(4) D-Fructose 1,6-bisphosphate <=> Glycerone phosphate + D-Glyceraldehyde 3-phosphate (R01068, EC 4.1.2.13). Catalysed by fructose-bisphosphate aldolase, class I: ALDOB (102039739), ALDOC (102042413).
(5) Glycerone phosphate <=> D-Glyceraldehyde 3-phosphate. D-Glyceraldehyde 3-phosphate <=> Glycerone phosphate (R01015, EC 5.3.1.1). Catalysed by triosephosphate isomerase (TIM): TPI1 (102042063).
(6) D-Glyceraldehyde 3-phosphate <=> 3-Phospho-D-glyceroyl phosphate. D-Glyceraldehyde 3-phosphate + Orthophosphate + NAD+ <=> 3-Phospho-D-glyceroyl phosphate + NADH + H+ (R01061, EC 1.2.1.12). Catalysed by glyceraldehyde 3-phosphate dehydrogenase (phosphorylating): GAPDH (102038663).
(7) 3-Phospho-D-glyceroyl phosphate <=> 3-Phospho-D-glycerate. ATP + 3-Phospho-D-glycerate <=> ADP + 3-Phospho-D-glyceroyl phosphate (R01512, EC 2.7.2.3). Catalysed by phosphoglycerate kinase: PGK1 (102044370).
(8) 3-Phospho-D-glycerate <=> 2-Phospho-D-glycerate. 2-Phospho-D-glycerate <=> 3-Phospho-D-glycerate (R01518, EC 5.4.2.11). Catalysed by 2,3-bisphosphoglycerate-dependent phosphoglycerate mutase: PGAM1 (102040701).
(9) 2-Phospho-D-glycerate <=> Phosphoenolpyruvate. 2-Phospho-D-glycerate <=> Phosphoenolpyruvate + H2O (R00658, EC 4.2.1.11). Catalysed by enolase 1/2/3: ENO1 (102040287), ENO2 (102042398); enolase 4: ENO4 (102034644).
(10) Phosphoenolpyruvate => Pyruvate. ATP + Pyruvate <=> ADP + Phosphoenolpyruvate (R00200, EC 2.7.1.40). Catalysed by pyruvate kinase: PKM (102034018).

Reaction sequence 3
(1) Acetyl-CoA + Oxaloacetate <=> Citrate. Citrate + CoA <=> Acetyl-CoA + H2O + Oxaloacetate (R00351, EC 2.3.3.1). Catalysed by citrate synthase: CS (102031980).
(2) Citrate => Isocitrate. Citrate <=> cis-Aconitate + H2O (R01325, EC 4.2.1.3). Catalysed by aconitate hydratase: ACO2 (102038496), ACO1 (102040329). Then: Isocitrate <=> cis-Aconitate + H2O (R01900, EC 4.2.1.3). Catalysed by aconitate hydratase: ACO2, ACO1. Alternatively: Citrate <=> Isocitrate (R01324, EC 4.2.1.3). Catalysed by aconitate hydratase: ACO2, ACO1.
(3) Isocitrate => 2-Oxoglutarate. Isocitrate + NADP+ <=> Oxalosuccinate + NADPH + H+ (R01899, EC 1.1.1.42). Catalysed by isocitrate dehydrogenase: IDH2 (102037274), IDH1 (102039335). Then: Oxalosuccinate <=> 2-Oxoglutarate + CO2 (R00268, EC 1.1.1.42). Catalysed by isocitrate dehydrogenase: IDH2, IDH1. Alternatively: Isocitrate + NADP+ <=> 2-Oxoglutarate + CO2 + NADPH + H+ (R00267, EC 1.1.1.42). Catalysed by isocitrate dehydrogenase: IDH2, IDH1. Alternatively: Isocitrate + NAD+ <=> 2-Oxoglutarate + CO2 + NADH + H+ (R00709, EC 1.1.1.41). Catalysed by isocitrate dehydrogenase (NAD+): IDH3A (102031374), IDH3B (102037020).
(4) 2-Oxoglutarate + Enzyme N6-(lipoyl)lysine => [Dihydrolipoyllysine-residue succinyltransferase] S-succinyldihydrolipoyllysine. 2-Oxoglutarate + Thiamin diphosphate <=> 3-Carboxy-1-hydroxypropyl-ThPP + CO2 (R00621, EC 1.2.4.2). Catalysed by 2-oxoglutarate dehydrogenase E1 component: OGDH (102037918), OGDHL (102044883). Then: 3-Carboxy-1-hydroxypropyl-ThPP + Enzyme N6-(lipoyl)lysine <=> [Dihydrolipoyllysine-residue succinyltransferase] S-succinyldihydrolipoyllysine + Thiamin diphosphate (R03316, EC 1.2.4.2). Catalysed by 2-oxoglutarate dehydrogenase E1 component: OGDH, OGDHL. Alternatively: 2-Oxoglutarate + Enzyme N6-(lipoyl)lysine <=> [Dihydrolipoyllysine-residue succinyltransferase] S-succinyldihydrolipoyllysine + CO2 (R01700, EC 1.2.4.2). Catalysed by 2-oxoglutarate dehydrogenase E1 component: OGDH, OGDHL.
(5) [Dihydrolipoyllysine-residue succinyltransferase] S-succinyldihydrolipoyllysine => Succinyl-CoA + Enzyme N6-(dihydrolipoyl)lysine. Succinyl-CoA + Enzyme N6-(dihydrolipoyl)lysine <=> CoA + [Dihydrolipoyllysine-residue succinyltransferase] S-succinyldihydrolipoyllysine (R02570, EC 2.3.1.61). Catalysed by 2-oxoglutarate dehydrogenase E2 component (dihydrolipoamide succinyltransferase): DLST (102038542).
(6) Enzyme N6-(dihydrolipoyl)lysine => Enzyme N6-(lipoyl)lysine. Enzyme N6-(dihydrolipoyl)lysine + NAD+ <=> Enzyme N6-(lipoyl)lysine + NADH + H+ (R07618, EC 1.8.1.4). Catalysed by dihydrolipoyl dehydrogenase: DLD (102035689).
(7) Succinyl-CoA <=> Succinate. GTP + Succinate + CoA <=> GDP + Orthophosphate + Succinyl-CoA (R00432, EC 6.2.1.4). Catalysed by succinyl-CoA synthetase alpha subunit: SUCLG1 (102038977); succinyl-CoA synthetase beta subunit: SUCLG2 (102036080), SUCLA2 (102042787). Alternatively: ITP + Succinate + CoA <=> IDP + Orthophosphate + Succinyl-CoA (R00727, EC 6.2.1.4). Catalysed by succinyl-CoA synthetase alpha subunit: SUCLG1; succinyl-CoA synthetase beta subunit: SUCLG2, SUCLA2.
(8) Succinate <=> Fumarate. Quinone + Succinate <=> Hydroquinone + Fumarate (R02164, EC 1.3.5.1). Catalysed by succinate dehydrogenase (ubiquinone) flavoprotein subunit: SDHA (102036351); succinate dehydrogenase (ubiquinone) iron-sulfur subunit: SDHB (102037337); succinate dehydrogenase (ubiquinone) cytochrome b560 subunit: SDHC (102038373); succinate dehydrogenase (ubiquinone) membrane anchor subunit: SDHD (102032079).
(9) Fumarate <=> (S)-Malate. (S)-Malate <=> Fumarate + H2O (R01082, EC 4.2.1.2). Catalysed by fumarate hydratase, class II: FH (102036180).
(10) (S)-Malate <=> Oxaloacetate. (S)-Malate + NAD+ <=> Oxaloacetate + NADH + H+ (R00342, EC 1.1.1.37). Catalysed by malate dehydrogenase: MDH1 (102043811); malate dehydrogenase: MDH2 (102031464).

Reaction sequence 4
(1) Glycine + Lipoylprotein <=> [Protein]-S8-aminomethyldihydrolipoyllysine + CO2 (R03425, EC 1.4.4.2). Catalysed by glycine cleavage system P protein (glycine dehydrogenase): GLDC (102038750).
(2) [Protein]-S8-aminomethyldihydrolipoyllysine + Tetrahydrofolate <=> Dihydrolipoylprotein + 5,10-Methylenetetrahydrofolate + Ammonia (R04125, EC 2.1.2.10). Catalysed by glycine cleavage system T protein (aminomethyltransferase): AMT (102044019).
(3) Dihydrolipoylprotein => Lipoylprotein. Dihydrolipoylprotein + NAD+ <=> Lipoylprotein + NADH + H+ (R03815, EC 1.8.1.4). Catalysed by dihydrolipoyl dehydrogenase: DLD.
(4) From the substrate of step 2: Glycine + Tetrahydrofolate => Ammonia + 5,10-Methylenetetrahydrofolate. Glycine + Tetrahydrofolate + NAD+ <=> 5,10-Methylenetetrahydrofolate + Ammonia + CO2 + NADH + H+ (R01221, EC 1.4.1.27). Catalysed by glycine cleavage system P protein (glycine dehydrogenase): GLDC; dihydrolipoyl dehydrogenase: DLD; glycine cleavage system T protein (aminomethyltransferase): AMT; glycine cleavage system H protein: GCSH (102040741).

Reaction sequence 5
(1) 3-Phospho-D-glycerate => 3-Phosphonooxypyruvate. 3-Phospho-D-glycerate + NAD+ <=> 3-Phosphonooxypyruvate + NADH + H+ (R01513, EC 1.1.1.95). Catalysed by D-3-phosphoglycerate dehydrogenase / 2-oxoglutarate reductase: PHGDH (102044414).
(2) 3-Phosphonooxypyruvate => O-Phospho-L-serine. O-Phospho-L-serine + 2-Oxoglutarate <=> 3-Phosphonooxypyruvate + L-Glutamate (R04173, EC 2.6.1.52). Catalysed by phosphoserine aminotransferase: PSAT1 (102031440).
(3) O-Phospho-L-serine => L-Serine. O-Phospho-L-serine + H2O <=> L-Serine + Orthophosphate (R00582, EC 3.1.3.3). Catalysed by phosphoserine phosphatase: PSPH (102037732).

Reaction sequence 6 (genes listed for only part of it)
(1) CO2 + D-Ribulose 1,5-bisphosphate => 3-Phospho-D-glycerate. Reaction R00024. No gene is listed for this step.
(2) 3-Phospho-D-glycerate <=> 3-Phospho-D-glyceroyl phosphate. Reaction R01512 (PGK1), as in step 7 of reaction sequence 2.
(3) 3-Phospho-D-glyceroyl phosphate <=> D-Glyceraldehyde 3-phosphate. Reaction R01061 (GAPDH), as in step 6 of reaction sequence 2.
(4) D-Glyceraldehyde 3-phosphate <=> Glycerone phosphate. Reaction R01015 (TPI1), as in step 5 of reaction sequence 2.
(5) D-Glyceraldehyde 3-phosphate + Glycerone phosphate <=> D-Fructose 1,6-bisphosphate. Reaction R01068 (ALDOB, ALDOC), as in step 4 of reaction sequence 2.
(6) D-Fructose 1,6-bisphosphate => D-Fructose 6-phosphate. D-Fructose 1,6-bisphosphate + H2O <=> D-Fructose 6-phosphate + Orthophosphate (R00762, EC 3.1.3.11). Catalysed by fructose-1,6-bisphosphatase I: FBP2 (102031798), FBP1 (102033455).
(7) D-Fructose 6-phosphate + D-Glyceraldehyde 3-phosphate <=> D-Erythrose 4-phosphate + D-Xylulose 5-phosphate. Reaction R01067 (TKT), as in step 8 of reaction sequence 1.
(8) D-Erythrose 4-phosphate + Glycerone phosphate => Sedoheptulose 1,7-bisphosphate. Sedoheptulose 1,7-bisphosphate <=> Glycerone phosphate + D-Erythrose 4-phosphate (R01829, EC 4.1.2.13). Catalysed by fructose-bisphosphate aldolase, class I: ALDOB, ALDOC.
(9) From the product of step 7: D-Erythrose 4-phosphate + D-Fructose 6-phosphate <=> Sedoheptulose 7-phosphate + D-Glyceraldehyde 3-phosphate. Reaction R08575 (TALDO1), as in step 7 of reaction sequence 1.
(10) From the product of step 8: Sedoheptulose 1,7-bisphosphate => Sedoheptulose 7-phosphate. Reaction R01845. No gene is listed for this step.
(11) Sedoheptulose 7-phosphate + D-Glyceraldehyde 3-phosphate <=> D-Ribose 5-phosphate + D-Xylulose 5-phosphate. Reaction R01641 (TKT), as in step 6 of reaction sequence 1.
(12) D-Ribose 5-phosphate <=> D-Ribulose 5-phosphate. Reaction R01056 (RPIA), as in step 5 of reaction sequence 1.
(13) From the product of step 11: D-Xylulose 5-phosphate <=> D-Ribulose 5-phosphate. Reaction R01529 (RPE), as in step 4 of reaction sequence 1.
(14) D-Ribulose 5-phosphate => D-Ribulose 1,5-bisphosphate. Reaction R01523. No gene is listed for this step.

Reaction sequence 7 (genes listed for only part of it)
(1) D-Ribulose 1,5-bisphosphate => 2-Phosphoglycolate + 3-Phospho-D-glycerate. Reaction R03140. No gene is listed for this step.
(2) 2-Phosphoglycolate => Glycolate. 2-Phosphoglycolate + H2O <=> Glycolate + Orthophosphate (R01334, EC 3.1.3.18). Catalysed by phosphoglycolate phosphatase: PGP (102040905).
(3) Glycolate + Oxygen <=> Glyoxylate + Hydrogen peroxide (R00475, EC 1.1.3.15). Catalysed by (S)-2-hydroxy-acid oxidase: HAO2 (102037315), HAO1 (102037609).
(4) Hydrogen peroxide => Oxygen. 2 Hydrogen peroxide <=> Oxygen + 2 H2O (R00009, EC 1.11.1.6). Catalysed by catalase: CAT (102031847).
(5) From the product of step 3: Glyoxylate + L-Glutamate => 2-Oxoglutarate + Glycine. Glycine + 2-Oxoglutarate <=> Glyoxylate + L-Glutamate (R00372, EC 2.6.1.44). Catalysed by alanine-glyoxylate transaminase / (R)-3-amino-2-methylpropionate-pyruvate transaminase: AGXT2 (102033340); alanine-glyoxylate transaminase / serine-glyoxylate transaminase / serine-pyruvate transaminase: AGXT (102037730).
* Alternative to step 5: Glyoxylate => Glycine. L-Alanine + Glyoxylate <=> Pyruvate + Glycine (R00369, EC 2.6.1.44). Catalysed by alanine-glyoxylate transaminase / (R)-3-amino-2-methylpropionate-pyruvate transaminase: AGXT2; alanine-glyoxylate transaminase / serine-glyoxylate transaminase / serine-pyruvate transaminase: AGXT.
(6) Glycine => L-Serine. 5,10-Methylenetetrahydrofolate + Glycine + H2O <=> Tetrahydrofolate + L-Serine (R00945, EC 2.1.2.1). Catalysed by glycine hydroxymethyltransferase: SHMT2 (102031522), SHMT1 (102042361).
(7) L-Serine + Glyoxylate <=> Hydroxypyruvate + Glycine (R00588, EC 2.6.1.45). Catalysed by alanine-glyoxylate transaminase / serine-glyoxylate transaminase / serine-pyruvate transaminase: AGXT.
(8) Hydroxypyruvate => D-Glycerate. Reaction R01388 or R01392. No gene is listed for this step.
(9) D-Glycerate => 3-Phospho-D-glycerate. Reaction R01514. No gene is listed for this step.
(10) From the product of step 7: Glycine => Ammonia. Reaction R01221 (GLDC, DLD, AMT, GCSH), as in step 4 of reaction sequence 4.

Reaction sequence 8 (genes listed for only part of it)
(1) Propanoyl-CoA => Propenoyl-CoA. Electron-transferring flavoprotein + Propanoyl-CoA <=> Reduced electron-transferring flavoprotein + Propenoyl-CoA (R04432, EC 1.3.8.1). Catalysed by butyryl-CoA dehydrogenase: ACADS (102031606). Alternatively: Propanoyl-CoA + Oxygen <=> Propenoyl-CoA + Hydrogen peroxide (R12356, EC 1.3.3.6). Catalysed by acyl-CoA oxidase: ACOX3 (102037832), ACOX1 (102045190).
(2) Propenoyl-CoA => 3-Hydroxypropionyl-CoA. 3-Hydroxypropionyl-CoA <=> Propenoyl-CoA + H2O (R03045, EC 4.2.1.17). Catalysed by enoyl-CoA hydratase: ECHS1 (102041591).
(3) 3-Hydroxypropionyl-CoA => 3-Hydroxypropanoate. 3-Hydroxypropanoate + CoA <=> 3-Hydroxypropionyl-CoA + H2O (R03158, EC 3.1.2.4). Catalysed by 3-hydroxyisobutyryl-CoA hydrolase: HIBCH (102036231).
(4) 3-Hydroxypropanoate => 3-Oxopropanoate. Reaction R01608. No gene is listed for this step.
(5) 3-Oxopropanoate => Acetyl-CoA. 3-Oxopropanoate + CoA + NAD+ <=> Acetyl-CoA + CO2 + NADH + H+ (R00705, EC 1.2.1.18, 1.2.1.27). Catalysed by malonate-semialdehyde dehydrogenase (acetylating) / methylmalonate-semialdehyde dehydrogenase: ALDH6A1 (102040082). Alternatively: 3-Oxopropanoate + CoA + NADP+ <=> Acetyl-CoA + CO2 + NADPH + H+ (R00706, EC 1.2.1.18). Catalysed by malonate-semialdehyde dehydrogenase (acetylating) / methylmalonate-semialdehyde dehydrogenase: ALDH6A1.

Reaction sequence 9 (genes listed for only part of it)
(1) Phosphoenolpyruvate => Oxaloacetate. Reaction R00345. No gene is listed for this step.
(2) Oxaloacetate <=> L-Aspartate. L-Aspartate + 2-Oxoglutarate <=> Oxaloacetate + L-Glutamate (R00355, EC 2.6.1.1). Catalysed by aspartate aminotransferase, cytoplasmic: GOT1 (102042885); aspartate aminotransferase, mitochondrial: GOT2 (102044635).
(3) L-Aspartate <=> Oxaloacetate. Reaction R00355 (GOT1, GOT2), as in step 2 of reaction sequence 9.
(4) Oxaloacetate <=> (S)-Malate. Reaction R00342 (MDH1, MDH2), as in step 10 of reaction sequence 3.
(5) (S)-Malate <=> Pyruvate. (S)-Malate + NAD+ <=> Pyruvate + CO2 + NADH + H+ (R00214, EC 1.1.1.38). Catalysed by malate dehydrogenase (oxaloacetate-decarboxylating): ME2 (102035345).
(6) Pyruvate <=> L-Alanine. L-Alanine + 2-Oxoglutarate <=> Pyruvate + L-Glutamate (R00258, EC 2.6.1.2). Catalysed by alanine transaminase: GPT2 (102038848).
(7) L-Alanine <=> Pyruvate. Reaction R00258 (GPT2), as in step 6 of reaction sequence 9.
(8) Pyruvate => Phosphoenolpyruvate. Reaction R00206. No gene is listed for this step.

Reaction sequence 10 (genes listed for only part of it)
(1) Propanoyl-CoA => (S)-Methylmalonyl-CoA. ATP + Propanoyl-CoA + HCO3- <=> ADP + Orthophosphate + (S)-Methylmalonyl-CoA (R01859, EC 6.4.1.3). Catalysed by propionyl-CoA carboxylase alpha subunit: PCCA (102037439); propionyl-CoA carboxylase beta subunit: PCCB (102032119).
(2) (S)-Methylmalonyl-CoA => (R)-Methylmalonyl-CoA. Reaction R02765. No gene is listed for this step.
(3) (R)-Methylmalonyl-CoA <=> Succinyl-CoA (R00833, EC 5.4.99.2). Catalysed by methylmalonyl-CoA mutase: MMUT (102043480).

Further reactions
* Crotonoyl-CoA <=> (S)-3-Hydroxybutanoyl-CoA. (S)-3-Hydroxybutanoyl-CoA <=> Crotonoyl-CoA + H2O (R03026, EC 4.2.1.17). Catalysed by enoyl-CoA hydratase: ECHS1.
* Acetoacetyl-CoA <=> Acetyl-CoA. 2 Acetyl-CoA <=> CoA + Acetoacetyl-CoA (R00238, EC 2.3.1.9). Catalysed by acetyl-CoA C-acetyltransferase: ACAT2 (102035406), ACAT1 (102043881).
* D-Glycerate => 2-Phospho-D-glycerate. D-Glycerate + ATP <=> 2-Phospho-D-glycerate + ADP (R08572, EC 2.7.1.165). Catalysed by glycerate 2-kinase: GLYCTK (102033274).
* Acetate => Acetyl-CoA. ATP + Acetate + CoA <=> AMP + Diphosphate + Acetyl-CoA (R00235, EC 6.2.1.1). Catalysed by acetyl-CoA synthetase: 102033478, ACSS2 (102037848), ACSS1 (102044188), 106631953.
* Glycerone => Glycerone phosphate. ATP + Glycerone <=> ADP + Glycerone phosphate (R01011, EC 2.7.1.29). Catalysed by triose/dihydroxyacetone kinase / FAD-AMP lyase (cyclizing): TKFC (102037738).
* (S)-Malate <=> Pyruvate + CO2. (S)-Malate + NADP+ <=> Pyruvate + CO2 + NADPH + H+ (R00216, EC 1.1.1.40). Catalysed by malate dehydrogenase (oxaloacetate-decarboxylating)(NADP+): ME3 (102036404), ME1 (102036805).
* D-Ribose 5-phosphate <=> 5-Phospho-alpha-D-ribose 1-diphosphate. ATP + D-Ribose 5-phosphate <=> AMP + 5-Phospho-alpha-D-ribose 1-diphosphate (R01049, EC 2.7.6.1). Catalysed by ribose-phosphate pyrophosphokinase: PRPS1 (102035619), PRPS2 (102043504).
* 2-Oxoglutarate <=> L-Glutamate. L-Glutamate + NADP+ + H2O <=> 2-Oxoglutarate + Ammonia + NADPH + H+ (R00248, EC 1.4.1.3). Catalysed by glutamate dehydrogenase (NAD(P)+): GLUD1 (102040478).
* Pyruvate => Acetyl-CoA. Pyruvate + CoA + NAD+ <=> Acetyl-CoA + CO2 + NADH + H+ (R00209, EC 1.2.1.104). Catalysed by pyruvate dehydrogenase E1 component subunit alpha: PDHA1 (102039093); pyruvate dehydrogenase E1 component subunit beta: PDHB (102037771); dihydrolipoyl dehydrogenase: DLD; pyruvate dehydrogenase E2 component (dihydrolipoyllysine-residue acetyltransferase): DLAT (102031740).
* Butanoyl-CoA => Crotonoyl-CoA. Butanoyl-CoA + FAD <=> FADH2 + Crotonoyl-CoA (R01175, EC 1.3.3.6, 1.3.8.1). Catalysed by acyl-CoA oxidase: ACOX3, ACOX1; butyryl-CoA dehydrogenase: ACADS.
* 2-Oxoglutarate => Succinyl-CoA. 2-Oxoglutarate + CoA + NAD+ <=> Succinyl-CoA + CO2 + NADH + H+ (R08549, EC 1.2.1.105). Catalysed by 2-oxoglutarate dehydrogenase E1 component: OGDH, OGDHL; dihydrolipoyl dehydrogenase: DLD; 2-oxoglutarate dehydrogenase E2 component (dihydrolipoamide succinyltransferase): DLST.
* alpha-D-Glucose 6-phosphate <=> beta-D-Fructose 6-phosphate (R02740, EC 5.3.1.9). Catalysed by glucose-6-phosphate isomerase: GPI.
* L-Serine => Ammonia + Pyruvate. L-Serine <=> Pyruvate + Ammonia (R00220, EC 4.3.1.17, 4.3.1.19). Catalysed by threonine dehydratase: 102038611; L-serine/L-threonine ammonia-lyase: SDSL (102042961).
* Ammonia => Carbamoyl phosphate. 2 ATP + Ammonia + CO2 + H2O <=> 2 ADP + Orthophosphate + Carbamoyl phosphate (R00149, EC 6.3.4.16). Catalysed by carbamoyl-phosphate synthase (ammonia): CPS1 (102044867).
* D-Gluconic acid => 6-Phospho-D-gluconate. ATP + D-Gluconic acid <=> ADP + 6-Phospho-D-gluconate (R01737, EC 2.7.1.12). Catalysed by gluconokinase: IDNK (102040939).
* Formaldehyde => Formate. S-Formylglutathione + H2O <=> Formate + Glutathione (R00527, EC 3.1.2.12). Catalysed by S-formylglutathione hydrolase: ESD (102042124).
* Formaldehyde => Formate. S-(Hydroxymethyl)glutathione + NAD+ <=> S-Formylglutathione + NADH + H+ (R06983, EC 1.1.1.284). Catalysed by S-(hydroxymethyl)glutathione dehydrogenase / alcohol dehydrogenase: ADH5 (102031372).
* D-Glucono-1,5-lactone => D-Gluconic acid. D-Glucono-1,5-lactone + H2O <=> D-Gluconic acid (R01519, EC 3.1.1.17). Catalysed by gluconolactonase: 102035226, 102035514.

This pathway is Carbon metabolism - Geospiza fortis (medium ground-finch).
KEGG pathway gfr01200
Class: Pathway map

Carbon metabolism is the most basic aspect of life. This map presents an overall view of central carbon metabolism, where the number of carbons is shown for each compound denoted by a circle, excluding a cofactor (CoA, CoM, THF, or THMPT) that is replaced by an asterisk. The map contains carbon utilization pathways of glycolysis (map00010), pentose phosphate pathway (map00030), and citrate cycle (map00020), and six known carbon fixation pathways (map00710 and map00720) as well as some pathways of methane metabolism (map00680). The six carbon fixation pathways are: (1) reductive pentose phosphate cycle (Calvin cycle) in plants and cyanobacteria that perform oxygenic photosynthesis, (2) reductive citrate cycle in photosynthetic green sulfur bacteria and some chemolithoautotrophs, (3) 3-hydroxypropionate bi-cycle in photosynthetic green nonsulfur bacteria, two variants of 4-hydroxybutyrate pathways in Crenarchaeota called (4) hydroxypropionate-hydroxybutyrate cycle and (5) dicarboxylate-hydroxybutyrate cycle, and (6) reductive acetyl-CoA pathway in methanogenic bacteria.

Modules complete in this genome
* Serine biosynthesis, glycerate-3P => serine (M00020)
* Citrate cycle, first carbon oxidation, oxaloacetate => 2-oxoglutarate (M00010)
* Citrate cycle, second carbon oxidation, 2-oxoglutarate => oxaloacetate (M00011)
* Glycolysis, core module involving three-carbon compounds (M00002)
* Pentose phosphate pathway (Pentose phosphate cycle) (M00004)
* PRPP biosynthesis, ribose-5P => PRPP (M00005)
* Pentose phosphate pathway, oxidative phase, glucose-6P => ribulose-5P (M00006)
* Glycolysis (Embden-Meyerhof pathway), glucose => pyruvate (M00001)
* Pentose phosphate pathway, non-oxidative phase, fructose-6P => ribose-5P (M00007)
* Citrate cycle (TCA cycle, Krebs cycle) (M00009)
* Glycine cleavage system (M00621)
* Pyruvate oxidation, pyruvate => acetyl-CoA (M00307)
